One subsystem of Escherichia coli str. K-12 substr. MG1655 (jmcamza/biotech-strains-gems), a genome-scale metabolic model of Escherichia coli: 137 reactions and 62 genes.
The model file names no subsystems; reactions are grouped by the subsystem or pathway that their identifiers have in BiGG, VMH, KEGG or MetaCyc, so a group may be only a fragment of its pathway.

1. 3-oxoacyl-[acyl-carrier-protein] reductase (n-C4:0), EC 1.1.1.100
   Acetoacetyl-ACP + H+ + NADPH <=> (3R)-3-Hydroxyacyl-[acyl-carrier protein] + NADP+  (cytosol)
   Genes: NP_415611.1 or NP_416136.1 or NP_417378.1 or NP_418670.1

2. 3-hydroxyacyl-[acyl-carrier-protein] dehydratase (n-C4:0), EC 4.2.1.58
   (3R)-3-Hydroxyacyl-[acyl-carrier protein] => But-2-enoyl-[acyl-carrier protein] + H2O  (cytosol)
   Genes: NP_414722.1 or NP_415474.1

3. Enoyl-[acyl-carrier-protein] reductase (NADH) (n-C4:0), EC 2.3.1.-
   But-2-enoyl-[acyl-carrier protein] + H+ + NADH => Butyryl-ACP (n-C4:0ACP) + NAD+  (cytosol)
   Genes: NP_415804.1

4. 3-oxoacyl-[acyl-carrier-protein] synthase (n-C6:0), EC 2.3.1.86
   Butyryl-ACP (n-C4:0ACP) + H+ + Malonyl-[acyl-carrier protein] => 3-Oxohexanoyl-[acyl-carrier protein] + Acyl carrier protein + CO2  (cytosol)
   Genes: NP_415613.1 or NP_416826.1

5. 3-oxoacyl-[acyl-carrier-protein] reductase (n-C6:0), EC 2.3.1.86
   3-Oxohexanoyl-[acyl-carrier protein] + H+ + NADPH <=> (R)-3-Hydroxyhexanoyl-[acyl-carrier protein] + NADP+  (cytosol)
   Genes: NP_415611.1 or NP_416136.1 or NP_417378.1 or NP_418670.1

6. 3-hydroxyacyl-[acyl-carrier-protein] dehydratase (n-C6:0), EC 4.2.1.59
   (R)-3-Hydroxyhexanoyl-[acyl-carrier protein] => H2O + Trans-Hex-2-enoyl-[acyl-carrier protein]  (cytosol)
   Genes: NP_414722.1 or NP_415474.1

7. Enoyl-[acyl-carrier-protein] reductase (NADH) (n-C6:0), EC 2.3.1.-
   H+ + NADH + Trans-Hex-2-enoyl-[acyl-carrier protein] => Hexanoyl-ACP (n-C6:0ACP) + NAD+  (cytosol)
   Genes: NP_415804.1

8. 3-oxoacyl-[acyl-carrier-protein] synthase (n-C8:0), EC 2.3.1.86
   H+ + Hexanoyl-ACP (n-C6:0ACP) + Malonyl-[acyl-carrier protein] => 3-Oxooctanoyl-[acyl-carrier protein] + Acyl carrier protein + CO2  (cytosol)
   Genes: NP_415613.1 or NP_416826.1

9. 3-oxoacyl-[acyl-carrier-protein] reductase (n-C8:0), EC 2.3.1.86
   3-Oxooctanoyl-[acyl-carrier protein] + H+ + NADPH <=> (R)-3-Hydroxyoctanoyl-[acyl-carrier protein] + NADP+  (cytosol)
   Genes: NP_415611.1 or NP_416136.1 or NP_417378.1 or NP_418670.1

10. 3-hydroxyacyl-[acyl-carrier-protein] dehydratase (n-C8:0), EC 4.2.1.59
   (R)-3-Hydroxyoctanoyl-[acyl-carrier protein] => H2O + Trans-Oct-2-enoyl-[acyl-carrier protein]  (cytosol)
   Genes: NP_414722.1 or NP_415474.1

11. Enoyl-[acyl-carrier-protein] reductase (NADH) (n-C8:0), EC 2.3.1.-
   H+ + NADH + Trans-Oct-2-enoyl-[acyl-carrier protein] => NAD+ + Octanoyl-ACP (n-C8:0ACP)  (cytosol)
   Genes: NP_415804.1

12. 3-oxoacyl-[acyl-carrier-protein] synthase (n-C10:0), EC 2.3.1.86
   H+ + Malonyl-[acyl-carrier protein] + Octanoyl-ACP (n-C8:0ACP) => 3-Oxodecanoyl-[acyl-carrier protein] + Acyl carrier protein + CO2  (cytosol)
   Genes: NP_415613.1 or NP_416826.1

13. 3-oxoacyl-[acyl-carrier-protein] reductase (n-C10:0), EC 2.3.1.86
   3-Oxodecanoyl-[acyl-carrier protein] + H+ + NADPH <=> (R)-3-Hydroxydecanoyl-[acyl-carrier protein] + NADP+  (cytosol)
   Genes: NP_415611.1 or NP_416136.1 or NP_417378.1 or NP_418670.1

14. 3-hydroxyacyl-[acyl-carrier-protein] dehydratase (n-C10:0), EC 4.2.1.59
   (R)-3-Hydroxydecanoyl-[acyl-carrier protein] => H2O + Trans-Dec-2-enoyl-[acyl-carrier protein]  (cytosol)
   Genes: NP_414722.1 or NP_415474.1

15. Enoyl-[acyl-carrier-protein] reductase (NADH) (n-C10:0), EC 2.3.1.-
   H+ + NADH + Trans-Dec-2-enoyl-[acyl-carrier protein] => Decanoyl-ACP (n-C10:0ACP) + NAD+  (cytosol)
   Genes: NP_415804.1

16. 3-oxoacyl-[acyl-carrier-protein] synthase (n-C12:0), EC 2.3.1.86
   Decanoyl-ACP (n-C10:0ACP) + H+ + Malonyl-[acyl-carrier protein] => 3-Oxododecanoyl-[acyl-carrier protein] + Acyl carrier protein + CO2  (cytosol)
   Genes: NP_415613.1 or NP_416826.1

17. 3-oxoacyl-[acyl-carrier-protein] reductase (n-C12:0), EC 2.3.1.86
   3-Oxododecanoyl-[acyl-carrier protein] + H+ + NADPH <=> (R)-3-Hydroxydodecanoyl-[acyl-carrier protein] + NADP+  (cytosol)
   Genes: NP_415611.1 or NP_416136.1 or NP_417378.1 or NP_418670.1

18. 3-hydroxyacyl-[acyl-carrier-protein] dehydratase (n-C12:0), EC 4.2.1.59
   (R)-3-Hydroxydodecanoyl-[acyl-carrier protein] => H2O + Trans-Dodec-2-enoyl-[acyl-carrier protein]  (cytosol)
   Genes: NP_414722.1 or NP_415474.1

19. Enoyl-[acyl-carrier-protein] reductase (NADH) (n-C12:0), EC 2.3.1.-
   H+ + NADH + Trans-Dodec-2-enoyl-[acyl-carrier protein] => Dodecanoyl-ACP (n-C12:0ACP) + NAD+  (cytosol)
   Genes: NP_415804.1

20. 3-oxoacyl-[acyl-carrier-protein] synthase (n-C14:0), EC 2.3.1.86
   Dodecanoyl-ACP (n-C12:0ACP) + H+ + Malonyl-[acyl-carrier protein] => 3-Oxotetradecanoyl-[acyl-carrier protein] + Acyl carrier protein + CO2  (cytosol)
   Genes: NP_415613.1 or NP_416826.1

21. 3-oxoacyl-[acyl-carrier-protein] reductase (n-C14:0), EC 2.3.1.86
   3-Oxotetradecanoyl-[acyl-carrier protein] + H+ + NADPH <=> (R)-3-Hydroxytetradecanoyl-[acyl-carrier protein] + NADP+  (cytosol)
   Genes: NP_415611.1 or NP_416136.1 or NP_417378.1 or NP_418670.1

22. 3-hydroxyacyl-[acyl-carrier-protein] dehydratase (n-C14:0), EC 4.2.1.59
   (R)-3-Hydroxytetradecanoyl-[acyl-carrier protein] => H2O + Trans-Tetradec-2-enoyl-[acyl-carrier protein]  (cytosol)
   Genes: NP_414722.1 or NP_415474.1

23. Enoyl-[acyl-carrier-protein] reductase (NADH) (n-C14:0), EC 2.3.1.-
   H+ + NADH + Trans-Tetradec-2-enoyl-[acyl-carrier protein] => Myristoyl-ACP (n-C14:0ACP) + NAD+  (cytosol)
   Genes: NP_415804.1

24. 3-oxoacyl-[acyl-carrier-protein] synthase (n-C16:0), EC 2.3.1.86
   H+ + Malonyl-[acyl-carrier protein] + Myristoyl-ACP (n-C14:0ACP) => 3-Oxohexadecanoyl-[acyl-carrier protein] + Acyl carrier protein + CO2  (cytosol)
   Genes: NP_415613.1 or NP_416826.1

25. 3-oxoacyl-[acyl-carrier-protein] reductase (n-C16:0), EC 2.3.1.86
   3-Oxohexadecanoyl-[acyl-carrier protein] + H+ + NADPH <=> R-3-hydroxypalmitoyl-[acyl-carrier protein] + NADP+  (cytosol)
   Genes: NP_415611.1 or NP_416136.1 or NP_417378.1 or NP_418670.1

26. 3-hydroxyacyl-[acyl-carrier-protein] dehydratase (n-C16:0), EC 4.2.1.59
   R-3-hydroxypalmitoyl-[acyl-carrier protein] => H2O + Trans-Hexadec-2-enoyl-[acyl-carrier protein]  (cytosol)
   Genes: NP_414722.1 or NP_415474.1

27. Enoyl-[acyl-carrier-protein] reductase (NADH) (n-C16:0), EC 1.3.1.9
   H+ + NADH + Trans-Hexadec-2-enoyl-[acyl-carrier protein] => NAD+ + Palmitoyl-ACP (n-C16:0ACP)  (cytosol)
   Genes: NP_415804.1

28. 3-oxoacyl-[acyl-carrier-protein] synthase (n-C18:0), EC 2.3.1.41
   H+ + Malonyl-[acyl-carrier protein] + Palmitoyl-ACP (n-C16:0ACP) => 3-Oxooctadecanoyl-[acyl-carrier protein] + Acyl carrier protein + CO2  (cytosol)
   Genes: NP_415613.1 or NP_416826.1

29. 3-oxoacyl-[acyl-carrier-protein] reductase (n-C18:0), EC 1.1.1.100
   3-Oxooctadecanoyl-[acyl-carrier protein] + H+ + NADPH <=> (R)-3-Hydroxyoctadecanoyl-[acyl-carrier protein] + NADP+  (cytosol)
   Genes: NP_415611.1 or NP_416136.1 or NP_417378.1 or NP_418670.1

30. 3-hydroxyacyl-[acyl-carrier-protein] dehydratase (n-C18:0), EC 4.2.1.61
   (R)-3-Hydroxyoctadecanoyl-[acyl-carrier protein] => H2O + Trans-octadec-2-enoyl-[acyl-carrier protein]  (cytosol)
   Genes: NP_414722.1 or NP_415474.1

31. Enoyl-[acyl-carrier-protein] reductase (NADH) (n-C18:0), EC 1.3.1.9
   H+ + NADH + Trans-octadec-2-enoyl-[acyl-carrier protein] => NAD+ + Octadecanoyl-ACP (n-C18:0ACP)  (cytosol)
   Genes: NP_415804.1

32. Enoyl-[acyl-carrier-protein] reductase (NADPH) (n-C18:0), EC 1.3.1.10
   H+ + NADPH + Trans-octadec-2-enoyl-[acyl-carrier protein] => NADP+ + Octadecanoyl-ACP (n-C18:0ACP)  (cytosol)
   Genes: NP_415804.1

33. Acyl-[acyl-carrier-protein] synthetase (n-C14:0), EC 6.2.1.20
   Acyl carrier protein + ATP + Tetradecanoate (n-C14:0) => AMP + Myristoyl-ACP (n-C14:0ACP) + Diphosphate  (cytosol)
   Genes: NP_417313.1 or (NP_415612.1 and NP_417313.1)

34. Fatty-acyl-ACP hydrolase, EC 3.1.2.14
   H2O + Myristoyl-ACP (n-C14:0ACP) => Acyl carrier protein + H+ + Tetradecanoate (n-C14:0)  (cytosol)
   Genes: NP_414938.1

35. Acyl-[acyl-carrier-protein] synthetase  (n-C14:1), EC 6.2.1.20
   Acyl carrier protein + ATP + Tetradecenoate (n-C14:1) => AMP + Diphosphate + Cis-tetradec-7-enoyl-[acyl-carrier protein] (n-C14:1)  (cytosol)
   Genes: NP_417313.1 or (NP_415612.1 and NP_417313.1)

36. 3-oxoacyl-[acyl-carrier-protein] synthase (n-C16:1), EC 2.3.1.41
   H+ + Malonyl-[acyl-carrier protein] + Cis-tetradec-7-enoyl-[acyl-carrier protein] (n-C14:1) => 3-oxo-cis-palm-9-eoyl-[acyl-carrier protein] + Acyl carrier protein + CO2  (cytosol)
   Genes: NP_416826.1

37. 3-oxoacyl-[acyl-carrier-protein] reductase (n-C16:1), EC 1.1.1.100
   3-oxo-cis-palm-9-eoyl-[acyl-carrier protein] + H+ + NADPH => (R)-3-hydroxy-cis-palm-9-eoyl-[acyl-carrier protein] + NADP+  (cytosol)
   Genes: NP_415611.1 or NP_416136.1 or NP_417378.1 or NP_418670.1

38. 3-hydroxyacyl-[acyl-carrier-protein] dehydratase (n-C16:1), EC 4.2.1.61
   (R)-3-hydroxy-cis-palm-9-eoyl-[acyl-carrier protein] => H2O + Trans-3-cis-9-palmitoleoyl-[acyl-carrier protein]  (cytosol)
   Genes: NP_414722.1 or NP_415474.1

39. Enoyl-[acyl-carrier-protein] reductase (NADH) (n-C16:1), EC 1.3.1.9
   H+ + NADH + Trans-3-cis-9-palmitoleoyl-[acyl-carrier protein] => Cis-hexadec-9-enoyl-[acyl-carrier protein] (n-C16:1) + NAD+  (cytosol)
   Genes: NP_415804.1

40. 3-oxoacyl-[acyl-carrier-protein] synthase (n-C18:1), EC 2.3.1.179
   H+ + Cis-hexadec-9-enoyl-[acyl-carrier protein] (n-C16:1) + Malonyl-[acyl-carrier protein] => 3-oxo-cis-vacc-11-enoyl-[acyl-carrier protein] + Acyl carrier protein + CO2  (cytosol)
   Genes: NP_415613.1

41. 3-oxoacyl-[acyl-carrier-protein] reductase (n-C18:1), EC 1.1.1.100
   3-oxo-cis-vacc-11-enoyl-[acyl-carrier protein] + H+ + NADPH => (R)-3-hydroxy-cis-vacc-11-enoyl-[acyl-carrier protein] + NADP+  (cytosol)
   Genes: NP_415611.1 or NP_416136.1 or NP_417378.1 or NP_418670.1

42. 3-hydroxyacyl-[acyl-carrier-protein] dehydratase (n-C18:1), EC 4.2.1.61
   (R)-3-hydroxy-cis-vacc-11-enoyl-[acyl-carrier protein] => H2O + Trans-3-cis-11-vacceoyl-[acyl-carrier protein]  (cytosol)
   Genes: NP_414722.1 or NP_415474.1

43. Enoyl-[acyl-carrier-protein] reductase (NADH) (n-C18:1), EC 1.3.1.9
   H+ + NADH + Trans-3-cis-11-vacceoyl-[acyl-carrier protein] => NAD+ + Cis-octadec-11-enoyl-[acyl-carrier protein] (n-C18:1)  (cytosol)
   Genes: NP_415804.1

44. Enoyl-[acyl-carrier-protein] reductase (NADPH) (n-C18:1), EC 1.3.1.10
   H+ + NADPH + Trans-3-cis-11-vacceoyl-[acyl-carrier protein] => NADP+ + Cis-octadec-11-enoyl-[acyl-carrier protein] (n-C18:1)  (cytosol)
   Genes: NP_415804.1

45. Acyl-[acyl-carrier-protein] synthetase  (n-C16:0), EC 6.2.1.20
   Acyl carrier protein + ATP + Hexadecanoate (n-C16:0) => AMP + Palmitoyl-ACP (n-C16:0ACP) + Diphosphate  (cytosol)
   Genes: NP_417313.1 or (NP_415612.1 and NP_417313.1)

46. Fatty-acyl-ACP hydrolase, EC 3.1.2.14
   H2O + Palmitoyl-ACP (n-C16:0ACP) => Acyl carrier protein + H+ + Hexadecanoate (n-C16:0)  (cytosol)
   Genes: NP_414938.1

47. Acyl-[acyl-carrier-protein] synthetase  (n-C16:1)
   Acyl carrier protein + ATP + Hexadecenoate (n-C16:1) => AMP + Cis-hexadec-9-enoyl-[acyl-carrier protein] (n-C16:1) + Diphosphate  (cytosol)
   Genes: NP_417313.1 or (NP_415612.1 and NP_417313.1)

48. Fatty-acyl-ACP hydrolase, EC 3.1.2.14
   H2O + Cis-hexadec-9-enoyl-[acyl-carrier protein] (n-C16:1) => Acyl carrier protein + H+ + Hexadecenoate (n-C16:1)  (cytosol)
   Genes: NP_414938.1

49. Acyl-[acyl-carrier-protein] synthetase  (n-C18:1)
   Acyl carrier protein + ATP + Octadecenoate (n-C18:1) => AMP + Cis-octadec-11-enoyl-[acyl-carrier protein] (n-C18:1) + Diphosphate  (cytosol)
   Genes: NP_417313.1 or (NP_415612.1 and NP_417313.1)

50. Acyl-[acyl-carrier-protein] synthetase  (n-C18:0), EC 6.2.1.20
   Acyl carrier protein + ATP + Octadecanoate (n-C18:0) => AMP + Octadecanoyl-ACP (n-C18:0ACP) + Diphosphate  (cytosol)
   Genes: NP_415612.1 and NP_417313.1

51. Acyl-[acyl-carrier-protein] synthetase  (n-C12:0), EC 6.2.1.
   Acyl carrier protein + ATP + Dodecanoate (n-C12:0) => AMP + Dodecanoyl-ACP (n-C12:0ACP) + Diphosphate  (cytosol)
   Genes: NP_415612.1 and NP_417313.1

52. Fatty-acyl-ACP hydrolase, EC 3.1.2.21
   Dodecanoyl-ACP (n-C12:0ACP) + H2O => Acyl carrier protein + Dodecanoate (n-C12:0) + H+  (cytosol)
   Genes: NP_414938.1

53. Acyl-[acyl-carrier-protein] synthetase  (n-C10:0), EC 6.2.1.20
   Acyl carrier protein + ATP + Decanoate (n-C10:0) => AMP + Decanoyl-ACP (n-C10:0ACP) + Diphosphate  (cytosol)
   Genes: NP_415612.1 and NP_417313.1

54. Fatty-acyl-ACP hydrolase, EC 3.1.2.21
   Decanoyl-ACP (n-C10:0ACP) + H2O => Acyl carrier protein + Decanoate (n-C10:0) + H+  (cytosol)
   Genes: NP_414938.1

55. Acyl-[acyl-carrier-protein] synthetase  (n-C8:0), EC 6.2.1.
   Acyl carrier protein + ATP + Octanoate (n-C8:0) => AMP + Octanoyl-ACP (n-C8:0ACP) + Diphosphate  (cytosol)
   Genes: NP_415612.1 and NP_417313.1

56. Fatty-acyl-ACP hydrolase, EC 3.1.2.21
   H2O + Octanoyl-ACP (n-C8:0ACP) => Acyl carrier protein + H+ + Octanoate (n-C8:0)  (cytosol)
   Genes: NP_414938.1

57. Enoyl-[acyl-carrier-protein] reductase (NADPH) (n-C16:1), EC 1.3.1.10
   H+ + NADPH + Trans-3-cis-9-palmitoleoyl-[acyl-carrier protein] => Cis-hexadec-9-enoyl-[acyl-carrier protein] (n-C16:1) + NADP+  (cytosol)
   Genes: NP_415804.1

58. Fatty-acyl-ACP hydrolase, EC 3.1.2.14
   H2O + Cis-tetradec-7-enoyl-[acyl-carrier protein] (n-C14:1) => Acyl carrier protein + H+ + Tetradecenoate (n-C14:1)  (cytosol)
   Genes: NP_414938.1

59. Enoyl-[acyl-carrier-protein] reductase (NADPH) (n-C16:0), EC 1.3.1.10
   H+ + NADPH + Trans-Hexadec-2-enoyl-[acyl-carrier protein] => NADP+ + Palmitoyl-ACP (n-C16:0ACP)  (cytosol)
   Genes: NP_415804.1

60. Enoyl-[acyl-carrier-protein] reductase (NADPH) (n-C14:0), EC 2.3.1.86
   H+ + NADPH + Trans-Tetradec-2-enoyl-[acyl-carrier protein] => Myristoyl-ACP (n-C14:0ACP) + NADP+  (cytosol)
   Genes: NP_415804.1

61. Enoyl-[acyl-carrier-protein] reductase (NADPH) (n-C12:0), EC 2.3.1.86
   H+ + NADPH + Trans-Dodec-2-enoyl-[acyl-carrier protein] => Dodecanoyl-ACP (n-C12:0ACP) + NADP+  (cytosol)
   Genes: NP_415804.1

62. Enoyl-[acyl-carrier-protein] reductase (NADPH) (n-C10:0), EC 2.3.1.86
   H+ + NADPH + Trans-Dec-2-enoyl-[acyl-carrier protein] => Decanoyl-ACP (n-C10:0ACP) + NADP+  (cytosol)
   Genes: NP_415804.1

63. Trans-2-decenoyl-ACP isomerase
   Trans-Dec-2-enoyl-[acyl-carrier protein] <=> Cis-dec-3-enoyl-[acyl-carrier protein] (n-C10:1)  (cytosol)
   Genes: NP_415474.1

64. 3-oxoacyl-[acyl-carrier-protein] synthase (n-C12:1), EC 2.3.1.41
   Cis-dec-3-enoyl-[acyl-carrier protein] (n-C10:1) + H+ + Malonyl-[acyl-carrier protein] => 3-oxo-cis-dodec-5-enoyl-[acyl-carrier protein] + Acyl carrier protein + CO2  (cytosol)
   Genes: NP_416826.1

65. 3-oxoacyl-[acyl-carrier-protein] reductase (n-C12:1), EC 1.1.1.100
   3-oxo-cis-dodec-5-enoyl-[acyl-carrier protein] + H+ + NADPH => (R)-3-hydroxy-cis-dodec-5-enoyl-[acyl-carrier protein] + NADP+  (cytosol)
   Genes: NP_415611.1 or NP_416136.1 or NP_417378.1 or NP_418670.1

66. 3-hydroxyacyl-[acyl-carrier-protein] dehydratase (n-C12:1), EC 4.2.1.61
   (R)-3-hydroxy-cis-dodec-5-enoyl-[acyl-carrier protein] => H2O + Trans-3-cis-5-dodecenoyl-[acyl-carrier protein]  (cytosol)
   Genes: NP_414722.1 or NP_415474.1

67. Enoyl-[acyl-carrier-protein] reductase (NADH) (n-C12:1), EC 1.3.1.9
   H+ + NADH + Trans-3-cis-5-dodecenoyl-[acyl-carrier protein] => Cis-dodec-5-enoyl-[acyl-carrier protein] (n-C12:1) + NAD+  (cytosol)
   Genes: NP_415804.1

68. 3-oxoacyl-[acyl-carrier-protein] synthase (n-C14:1), EC 2.3.1.41
   Cis-dodec-5-enoyl-[acyl-carrier protein] (n-C12:1) + H+ + Malonyl-[acyl-carrier protein] => 3-oxo-cis-myristol-7-eoyl-[acyl-carrier protein] + Acyl carrier protein + CO2  (cytosol)
   Genes: NP_416826.1

69. 3-oxoacyl-[acyl-carrier-protein] reductase (n-C14:1), EC 1.1.1.100
   3-oxo-cis-myristol-7-eoyl-[acyl-carrier protein] + H+ + NADPH => (R)-3-hydroxy-cis-myristol-7-eoyl-[acyl-carrier protein] + NADP+  (cytosol)
   Genes: NP_415611.1 or NP_416136.1 or NP_417378.1 or NP_418670.1

70. 3-hydroxyacyl-[acyl-carrier-protein] dehydratase (n-C14:1), EC 4.2.1.61
   (R)-3-hydroxy-cis-myristol-7-eoyl-[acyl-carrier protein] => H2O + Trans-3-cis-7-myristoleoyl-[acyl-carrier protein]  (cytosol)
   Genes: NP_414722.1 or NP_415474.1

71. Enoyl-[acyl-carrier-protein] reductase (NADH) (n-C14:1), EC 1.3.1.9
   H+ + NADH + Trans-3-cis-7-myristoleoyl-[acyl-carrier protein] => NAD+ + Cis-tetradec-7-enoyl-[acyl-carrier protein] (n-C14:1)  (cytosol)
   Genes: NP_415804.1

72. Enoyl-[acyl-carrier-protein] reductase (NADPH) (n-C14:1), EC 1.3.1.10
   H+ + NADPH + Trans-3-cis-7-myristoleoyl-[acyl-carrier protein] => NADP+ + Cis-tetradec-7-enoyl-[acyl-carrier protein] (n-C14:1)  (cytosol)
   Genes: NP_415804.1

73. Enoyl-[acyl-carrier-protein] reductase (NADPH) (n-C12:1), EC 1.3.1.10
   H+ + NADPH + Trans-3-cis-5-dodecenoyl-[acyl-carrier protein] => Cis-dodec-5-enoyl-[acyl-carrier protein] (n-C12:1) + NADP+  (cytosol)
   Genes: NP_415804.1

74. Enoyl-[acyl-carrier-protein] reductase (NADPH) (n-C8:0), EC 2.3.1.86
   H+ + NADPH + Trans-Oct-2-enoyl-[acyl-carrier protein] => NADP+ + Octanoyl-ACP (n-C8:0ACP)  (cytosol)
   Genes: NP_415804.1

75. Enoyl-[acyl-carrier-protein] reductase (NADPH) (n-C6:0), EC 2.3.1.86
   H+ + NADPH + Trans-Hex-2-enoyl-[acyl-carrier protein] => Hexanoyl-ACP (n-C6:0ACP) + NADP+  (cytosol)
   Genes: NP_415804.1

76. Enoyl-[acyl-carrier-protein] reductase (NADPH) (n-C4:0), EC 2.3.1.86
   But-2-enoyl-[acyl-carrier protein] + H+ + NADPH => Butyryl-ACP (n-C4:0ACP) + NADP+  (cytosol)
   Genes: NP_415804.1

77. D-alanine-D-alanine ligase (reversible), EC 6.3.2.4
   2 D-Alanine + ATP <=> ADP + D-Alanyl-D-alanine + H+ + Phosphate  (cytosol)
   Genes: NP_414634.1 or NP_414915.1

78. UDP-N-acetylmuramoyl-L-alanyl-D-glutamyl-meso-2,6-diaminopimeloyl-D-alanyl-D-alanine synthetase, EC 6.3.2.10
   D-Alanyl-D-alanine + ATP + UDP-N-acetylmuramoyl-L-alanyl-D-gamma-glutamyl-meso-2,6-diaminopimelate => ADP + H+ + Phosphate + UDP-N-acetylmuramoyl-L-alanyl-D-glutamyl-meso-2,6-diaminopimeloyl-D-alanyl-D-alanine  (cytosol)
   Genes: NP_414628.1

79. Phospho-N-acetylmuramoyl-pentapeptide-transferase (meso-2,6-diaminopimelate), EC 2.7.8.13
   Undecaprenyl phosphate + UDP-N-acetylmuramoyl-L-alanyl-D-glutamyl-meso-2,6-diaminopimeloyl-D-alanyl-D-alanine => Undecaprenyl-diphospho-N-acetylmuramoyl-L-alanyl-D-glutamyl-meso-2,6-diaminopimeloyl-D-alanyl-D-alanine + UMP  (cytosol)
   Genes: NP_414629.1

80. UDP-N-acetylglucosamine-N-acetylmuramyl-(pentapeptide)pyrophosphoryl-undecaprenol N-acetylglucosamine transferase, EC 2.4.1.227
   UDP-N-acetyl-D-glucosamine + Undecaprenyl-diphospho-N-acetylmuramoyl-L-alanyl-D-glutamyl-meso-2,6-diaminopimeloyl-D-alanyl-D-alanine => H+ + Undecaprenyl-diphospho-N-acetylmuramoyl-(N-acetylglucosamine)-L-ala-D-glu-meso-2,6-diaminopimeloyl-D-ala-D-ala + UDP  (cytosol)
   Genes: NP_414632.1

81. PBP substrate translocator
   Undecaprenyl-diphospho-N-acetylmuramoyl-(N-acetylglucosamine)-L-ala-D-glu-meso-2,6-diaminopimeloyl-D-ala-D-ala [cytosol] <=> Undecaprenyl-diphospho-N-acetylmuramoyl-(N-acetylglucosamine)-L-ala-D-glu-meso-2,6-diaminopimeloyl-D-ala-D-ala [extracellular space]

82. Ethanolamine ammonia-lyase, EC 4.3.1.7
   Ethanolamine => Acetaldehyde + Ammonium  (cytosol)
   Genes: NP_416935.1 and NP_416936.4

83. Fatty-acid-CoA ligase (decanoate transport via vectoral Co-A coupling)
   ATP [cytosol] + CoA [cytosol] + Decanoate (n-C10:0) [periplasm] + H+ [periplasm] => AMP [cytosol] + Decanoyl-CoA (n-C10:0CoA) [cytosol] + H+ [cytosol] + Diphosphate [cytosol]
   Genes: NP_416216.4 or NP_416319.1

84. Fatty-acid-CoA thioesterase (decanoate), EC 3.1.2.2
   Decanoyl-CoA (n-C10:0CoA) + H2O => CoA + Decanoate (n-C10:0) + H+  (cytosol)
   Genes: NP_414986.1

85. Fatty-acid-CoA ligase (dodecanoate transport via vectoral Co-A coupling)
   ATP [cytosol] + CoA [cytosol] + Dodecanoate (n-C12:0) [periplasm] + H+ [periplasm] => AMP [cytosol] + Dodecanoyl-CoA (n-C12:0CoA) [cytosol] + H+ [cytosol] + Diphosphate [cytosol]
   Genes: NP_416216.4 or NP_416319.1

86. Fatty-acid-CoA thioesterase (dodecanoate), EC 3.1.2.2
   Dodecanoyl-CoA (n-C12:0CoA) + H2O => CoA + Dodecanoate (n-C12:0) + H+  (cytosol)
   Genes: NP_414986.1

87. Fatty-acid-CoA ligase (tetradecanoate transport via vectoral Co-A coupling)
   ATP [cytosol] + CoA [cytosol] + H+ [periplasm] + Tetradecanoate (n-C14:0) [periplasm] => AMP [cytosol] + H+ [cytosol] + Diphosphate [cytosol] + Tetradecanoyl-CoA (n-C14:0CoA) [cytosol]
   Genes: NP_416216.4 or NP_416319.1

88. Fatty-acid-CoA thioesterase (tetradecanoate), EC 3.1.2.2
   H2O + Tetradecanoyl-CoA (n-C14:0CoA) => CoA + H+ + Tetradecanoate (n-C14:0)  (cytosol)
   Genes: NP_414986.1 or NP_415769.1

89. Fatty-acid-CoA ligase (tetradecenoate transport via vectoral Co-A coupling)
   ATP [cytosol] + CoA [cytosol] + H+ [periplasm] + Tetradecenoate (n-C14:1) [periplasm] => AMP [cytosol] + H+ [cytosol] + Diphosphate [cytosol] + Tetradecenoyl-CoA (n-C14:1CoA) [cytosol]
   Genes: NP_416216.4 or NP_416319.1

90. Fatty-acid-CoA thioesterase (tetradecenoate)
   H2O + Tetradecenoyl-CoA (n-C14:1CoA) => CoA + H+ + Tetradecenoate (n-C14:1)  (cytosol)
   Genes: NP_414986.1

91. Fatty-acid-CoA ligase (hexadecanoate transport via vectoral Co-A coupling)
   ATP [cytosol] + CoA [cytosol] + H+ [periplasm] + Hexadecanoate (n-C16:0) [periplasm] => AMP [cytosol] + H+ [cytosol] + Palmitoyl-CoA (n-C16:0CoA) [cytosol] + Diphosphate [cytosol]
   Genes: NP_416216.4 or NP_416319.1

92. Fatty-acid-CoA thioesterase (hexadecanoate), EC 3.1.2.22
   H2O + Palmitoyl-CoA (n-C16:0CoA) => CoA + H+ + Hexadecanoate (n-C16:0)  (cytosol)
   Genes: NP_414986.1 or NP_415769.1

93. Fatty-acid-CoA ligase (hexadecenoate transport via vectoral Co-A coupling)
   ATP [cytosol] + CoA [cytosol] + H+ [periplasm] + Hexadecenoate (n-C16:1) [periplasm] => AMP [cytosol] + H+ [cytosol] + Hexadecenoyl-CoA (n-C16:1CoA) [cytosol] + Diphosphate [cytosol]
   Genes: NP_416216.4 or NP_416319.1

94. Fatty-acid-CoA thioesterase (hexadecenoate)
   H2O + Hexadecenoyl-CoA (n-C16:1CoA) => CoA + H+ + Hexadecenoate (n-C16:1)  (cytosol)
   Genes: NP_414986.1 or NP_415769.1

95. Fatty-acid-CoA ligase (octadecanoate transport via vectoral Co-A coupling)
   ATP [cytosol] + CoA [cytosol] + H+ [periplasm] + Octadecanoate (n-C18:0) [periplasm] => AMP [cytosol] + H+ [cytosol] + Diphosphate [cytosol] + Stearoyl-CoA (n-C18:0CoA) [cytosol]
   Genes: NP_416216.4 or NP_416319.1

96. Fatty-acid-CoA thioesterase (octadecanoate), EC 3.1.2.2
   H2O + Stearoyl-CoA (n-C18:0CoA) => CoA + H+ + Octadecanoate (n-C18:0)  (cytosol)
   Genes: NP_414986.1

97. Fatty-acid-CoA ligase (octadecenoate transport via vectoral Co-A coupling)
   ATP [cytosol] + CoA [cytosol] + H+ [periplasm] + Octadecenoate (n-C18:1) [periplasm] => AMP [cytosol] + H+ [cytosol] + Octadecenoyl-CoA (n-C18:1CoA) [cytosol] + Diphosphate [cytosol]
   Genes: NP_416216.4 or NP_416319.1

98. Fatty-acid-CoA thioesterase (octadecenoate)
   H2O + Octadecenoyl-CoA (n-C18:1CoA) => CoA + H+ + Octadecenoate (n-C18:1)  (cytosol)
   Genes: NP_414986.1

99. Fatty-acid-CoA ligase (hexanoate transport via vectoral Co-A coupling)
   ATP [cytosol] + CoA [cytosol] + H+ [periplasm] + Hexanoate (n-C6:0) [periplasm] => AMP [cytosol] + H+ [cytosol] + Hexanoyl-CoA (n-C6:0CoA) [cytosol] + Diphosphate [cytosol]
   Genes: NP_416216.4 or NP_416319.1

100. Fatty-acid-CoA thioesterase (hexanoate)
   H2O + Hexanoyl-CoA (n-C6:0CoA) => CoA + H+ + Hexanoate (n-C6:0)  (cytosol)
   Genes: NP_414986.1

101. Fatty-acid-CoA ligase (octanoate transport via vectoral Co-A coupling)
   ATP [cytosol] + CoA [cytosol] + H+ [periplasm] + Octanoate (n-C8:0) [periplasm] => AMP [cytosol] + H+ [cytosol] + Octanoyl-CoA (n-C8:0CoA) [cytosol] + Diphosphate [cytosol]
   Genes: NP_416216.4 or NP_416319.1

102. Fatty-acid-CoA thioesterase (octanoate)
   H2O + Octanoyl-CoA (n-C8:0CoA) => CoA + H+ + Octanoate (n-C8:0)  (cytosol)
   Genes: NP_414986.1

103. Glucosamine-1-phosphate N-acetyltransferase, EC 2.3.1.157
   Acetyl-CoA + D-Glucosamine 1-phosphate => N-Acetyl-D-glucosamine 1-phosphate + CoA + H+  (cytosol)
   Genes: NP_418186.1

104. UDP-N-acetylglucosamine diphosphorylase, EC 2.7.7.23
   N-Acetyl-D-glucosamine 1-phosphate + H+ + UTP => Diphosphate + UDP-N-acetyl-D-glucosamine  (cytosol)
   Genes: NP_418186.1

105. UDP-N-acetylglucosamine:undecaprenylphosphate N-acetylglucosamine -1-phosphate transferase
   UDP-N-acetyl-D-glucosamine + Undecaprenyl phosphate => UMP + Undecaprenyl diphospho N-acetyl-glucosamine  (cytosol)
   Genes: NP_418231.1

106. UDP-N-acetyl-D-mannosaminuronic acid transferase, EC 2.4.1.180
   UDP-N-acetyl-D-mannosaminouronate + Undecaprenyl diphospho N-acetyl-glucosamine => H+ + UDP + Undecaprenyl-diphospho-N-acetylglucosamine-N-acetylmannosaminuronate  (cytosol)
   Genes: NP_418242.1

107. DTDP-N-4-acetamido-4,6-dideoxy-D-galactose transferase, EC 2.4.1.325
   DTDP-4-acetamido-4,6-dideoxy-D-galactose + Undecaprenyl-diphospho-N-acetylglucosamine-N-acetylmannosaminuronate => DTDP + H+ + Undecaprenyl-diphospho N-acetylglucosamine-N-acetylmannosaminuronate-N-acetamido-4,6-dideoxy-D-galactose  (cytosol)
   Genes: NP_418241.1 or YP_026257.1

108. UDP-N-acetylglucosamine 2-epimerase, EC 5.1.3.14
   UDP-N-acetyl-D-glucosamine <=> UDP-N-acetyl-D-mannosamine  (cytosol)
   Genes: YP_026253.1

109. UDP-N-acetyl-D-mannosamine oxidoreductase, EC 1.1.1.336
   H2O + 2 NAD+ + UDP-N-acetyl-D-mannosamine => 3 H+ + 2 NADH + UDP-N-acetyl-D-mannosaminouronate  (cytosol)
   Genes: YP_026254.1

110. UDP-N-acetylglucosamine 1-carboxyvinyltransferase, EC 2.5.1.7
   Phosphoenolpyruvate + UDP-N-acetyl-D-glucosamine => Phosphate + UDP-N-acetyl-3-O-(1-carboxyvinyl)-D-glucosamine  (cytosol)
   Genes: NP_417656.1

111. UDP-N-acetylenolpyruvoylglucosamine reductase, EC 1.3.1.98
   H+ + NADPH + UDP-N-acetyl-3-O-(1-carboxyvinyl)-D-glucosamine => NADP+ + UDP-N-acetylmuramate  (cytosol)
   Genes: NP_418403.1

112. UDP-N-acetylmuramoyl-L-alanine synthetase, EC 6.3.2.8
   L-Alanine + ATP + UDP-N-acetylmuramate => ADP + H+ + Phosphate + UDP-N-acetylmuramoyl-L-alanine  (cytosol)
   Genes: NP_414633.1

113. UDP-N-acetylmuramoyl-L-alanyl-D-glutamate synthetase, EC 6.3.2.9
   ATP + D-Glutamate + UDP-N-acetylmuramoyl-L-alanine => ADP + H+ + Phosphate + UDP-N-acetylmuramoyl-L-alanyl-D-glutamate  (cytosol)
   Genes: NP_414630.1

114. UDP-N-acetylmuramoyl-L-alanyl-D-glutamyl-meso-2,6-diaminopimelate synthetase, EC 6.3.2.13
   Meso-2,6-Diaminoheptanedioate + ATP + UDP-N-acetylmuramoyl-L-alanyl-D-glutamate => ADP + H+ + Phosphate + UDP-N-acetylmuramoyl-L-alanyl-D-gamma-glutamyl-meso-2,6-diaminopimelate  (cytosol)
   Genes: NP_414627.1

115. Glucose-1-phosphate thymidylyltransferase, EC 2.7.7.24
   DTTP + D-Glucose 1-phosphate + H+ => DTDPglucose + Diphosphate  (cytosol)
   Genes: NP_416543.1 or NP_418236.1

116. DTDPglucose 4,6-dehydratase, EC 4.2.1.46
   DTDPglucose => DTDP-4-dehydro-6-deoxy-D-glucose + H2O  (cytosol)
   Genes: NP_416520.1 or NP_416545.1 or YP_026255.1

117. DTDP-4-amino-4,6-dideoxy-D-glucose transaminase, EC 2.6.1.59
   DTDP-4-dehydro-6-deoxy-D-glucose + L-Glutamate => 2-Oxoglutarate + DTDP-4-amino-4,6-dideoxy-D-galactose  (cytosol)
   Genes: NP_418238.1

118. DTDP-4-amino-4,6-dideoxy-D-glucose acetyltransferase, EC 2.3.1.210
   Acetyl-CoA + DTDP-4-amino-4,6-dideoxy-D-galactose => CoA + DTDP-4-acetamido-4,6-dideoxy-D-galactose + H+  (cytosol)
   Genes: YP_026256.2

119. DTDP-4-dehydrorhamnose 3,5-epimerase, EC 5.1.3.13
   DTDP-4-dehydro-6-deoxy-D-glucose => DTDP-4-dehydro-6-deoxy-L-mannose  (cytosol)
   Genes: NP_416542.1

120. DTDP-4-dehydrorhamnose reductase, EC 1.1.1.133
   DTDP-4-dehydro-6-deoxy-L-mannose + H+ + NADPH => DTDP-L-rhamnose + NADP+  (cytosol)
   Genes: NP_416544.1

121. UTP-glucose-1-phosphate uridylyltransferase (irreversible), EC 2.7.7.9
   D-Glucose 1-phosphate + H+ + UTP => Diphosphate + UDPglucose  (cytosol)
   Genes: NP_415752.1 or NP_416546.1

122. UDPglucose 6-dehydrogenase, EC 1.1.1.22
   H2O + 2 NAD+ + UDPglucose => 3 H+ + 2 NADH + UDP-D-glucuronate  (cytosol)
   Genes: NP_416532.1

123. Glutamine-fructose-6-phosphate transaminase, EC 2.6.1.16
   D-Fructose 6-phosphate + L-Glutamine => D-Glucosamine 6-phosphate + L-Glutamate  (cytosol)
   Genes: NP_418185.1

124. Phosphoglucosamine mutase, EC 5.4.2.10
   D-Glucosamine 1-phosphate <=> D-Glucosamine 6-phosphate  (cytosol)
   Genes: NP_417643.1

125. Glutamate racemase, EC 5.1.1.3
   D-Glutamate <=> L-Glutamate  (cytosol)
   Genes: NP_418402.2

126. Myo-inositol 1-phosphatase, EC 3.1.3.25
   H2O + 1D-myo-Inositol 1-phosphate => Myo-Inositol + Phosphate  (cytosol)
   Genes: NP_417028.1

127. Phospholipase A (phosphatidylglycerol)
   H2O + 0.02 Phosphatidylglycerol (Ecoli) => H+ + 0.36 Hexadecanoate (n-C16:0) + 0.07 Hexadecenoate (n-C16:1) + 0.5 Octadecenoate (n-C18:1) + 0.02 Tetradecanoate (n-C14:0) + 0.05 Tetradecenoate (n-C14:1) + 0.02 Acyl-glycerophosphoglycerol (E.coli)  (cytosol)
   Genes: NP_418265.1

128. Lysophospholipase L (acyl-glycerophosphoglycerol)
   H2O + 0.02 Acyl-glycerophosphoglycerol (E.coli) => Glycerophosphoglycerol + H+ + 0.36 Hexadecanoate (n-C16:0) + 0.07 Hexadecenoate (n-C16:1) + 0.5 Octadecenoate (n-C18:1) + 0.02 Tetradecanoate (n-C14:0) + 0.05 Tetradecenoate (n-C14:1)  (cytosol)
   Genes: YP_026266.1

129. Phosphlipase A (phosphatidylethanolamine)
   H2O + 0.02 Phosphatidylethanolamine (ecoli) => H+ + 0.36 Hexadecanoate (n-C16:0) + 0.07 Hexadecenoate (n-C16:1) + 0.5 Octadecenoate (n-C18:1) + 0.02 Tetradecanoate (n-C14:0) + 0.05 Tetradecenoate (n-C14:1) + 0.02 Acyl-glycerophosphoethanolamine (E.coli)  (cytosol)
   Genes: NP_418265.1

130. Lysophospholipase L (acyl-glycerophosphoethanolamine)
   H2O + 0.02 Acyl-glycerophosphoethanolamine (E.coli) => Sn-Glycero-3-phosphoethanolamine + H+ + 0.36 Hexadecanoate (n-C16:0) + 0.07 Hexadecenoate (n-C16:1) + 0.5 Octadecenoate (n-C18:1) + 0.02 Tetradecanoate (n-C14:0) + 0.05 Tetradecenoate (n-C14:1)  (cytosol)
   Genes: YP_026266.1

131. Undecaprenyl-diphosphatase
   H2O + Undecaprenyl diphosphate => H+ + Phosphate + Undecaprenyl phosphate  (cytosol)
   Genes: NP_415362.1 or NP_415794.1 or NP_417529.1

132. Undecaprenyl phosphate 4-amino-4-deoxy L-arabinose synthase
   Undecaprenyl phosphate + Uridine 5''-diphospho-{beta}-4-deoxy-4-amino-L-arabinose => Undecaprenyl phosphate-4-amino-4-deoxy-L-arabinose + UDP  (cytosol)
   Genes: NP_414899.2 or NP_416757.1

133. Undecaprenyl-diphosphatase (periplasm)
   H2O + Undecaprenyl diphosphate => H+ + Phosphate + Undecaprenyl phosphate  (periplasm)
   Genes: NP_415362.1 or NP_415794.1 or NP_417529.1

134. UDPgalactopyranose mutase, EC 5.4.99.9
   UDPgalactose => UDP-D-galacto-1,4-furanose  (cytosol)
   Genes: NP_416540.1

135. GDP-mannose mannosyl hydrolase
   GDP-D-mannose + H2O => GDP + H+ + D-Mannose  (cytosol)
   Genes: NP_416555.2

136. GDP-mannose phyrophosphatase, EC 3.6.1.21
   GDP-D-mannose + H2O => GMP + 2 H+ + D-Mannose 1-phosphate  (cytosol)
   Genes: NP_416962.1

137. Mannose-1-phosphate guanylyltransferase (GDP), EC 2.7.7.22
   GDP + H+ + D-Mannose 1-phosphate => GDP-D-mannose + Phosphate  (cytosol)
   Genes: NP_416553.1

Genes: NP_414722.1, NP_415474.1, NP_415611.1, NP_416136.1, NP_417378.1, NP_418670.1, NP_415613.1, NP_416826.1, NP_417313.1, NP_415612.1, NP_418241.1, YP_026257.1, NP_418231.1, NP_418242.1, NP_414634.1, NP_414915.1, NP_415804.1, NP_416935.1, NP_416936.4, NP_414938.1, NP_414986.1, NP_415769.1, NP_416216.4, NP_416319.1, NP_418186.1, NP_416543.1, NP_418236.1, NP_415752.1, NP_416546.1, NP_416555.2, NP_416962.1, NP_418185.1, NP_418402.2, YP_026266.1, NP_416553.1, NP_417028.1, NP_414629.1, NP_417643.1, NP_418265.1, YP_026256.2, NP_418238.1, NP_416542.1, NP_416544.1, NP_416520.1, NP_416545.1, YP_026255.1, NP_414627.1, YP_026254.1, YP_026253.1, NP_417656.1, NP_414632.1, NP_414630.1, NP_414633.1, NP_418403.1, NP_415362.1, NP_415794.1, NP_417529.1, NP_416540.1, NP_416532.1, NP_414628.1, NP_414899.2, NP_416757.1

Subsystem: Cell Envelope Biosynthesis